A KEGG organism pathway
Organism: Synechocystis sp. PCC 6803 PCC-N (Prokaryotes > Bacteria > Cyanobacteriota > Synechocystis)
Projected from a reference pathway through KEGG orthologs, so not all of it need apply to this organism.

## Reaction sequence 1 (genes listed for only part of it)
1) Formaldehyde => Glycerone. Reaction R01440. No gene is listed for this step.
2) Glycerone => Glycerone phosphate. Reaction R01011. No gene is listed for this step.
3) Glycerone phosphate <=> D-Fructose 1,6-bisphosphate. D-Fructose 1,6-bisphosphate <=> Glycerone phosphate + D-Glyceraldehyde 3-phosphate (R01068, EC 4.1.2.13). Catalysed by fructose-bisphosphate aldolase, class I: fda (SYNPCCN_1828); fructose-bisphosphate aldolase, class II: fbaA (SYNPCCN_2217).
4) D-Fructose 1,6-bisphosphate => D-Fructose 6-phosphate. D-Fructose 1,6-bisphosphate + H2O <=> D-Fructose 6-phosphate + Orthophosphate (R00762, EC 3.1.3.11). Catalysed by fructose-1,6-bisphosphatase I: fbp (SYNPCCN_1843); fructose-1,6-bisphosphatase II / sedoheptulose-1,7-bisphosphatase: glpX (SYNPCCN_1411).

## Further reactions
- Glycine => L-Serine. 5,10-Methylenetetrahydrofolate + Glycine + H2O <=> Tetrahydrofolate + L-Serine (R00945, EC 2.1.2.1). Catalysed by glycine hydroxymethyltransferase: gylA (SYNPCCN_0549).
- 2-Phospho-D-glycerate <=> Phosphoenolpyruvate. 2-Phospho-D-glycerate <=> Phosphoenolpyruvate + H2O (R00658, EC 4.2.1.11). Catalysed by enolase 1/2/3: eno (SYNPCCN_3041).
- Phosphoenolpyruvate => Oxaloacetate. Orthophosphate + Oxaloacetate <=> H2O + Phosphoenolpyruvate + CO2 (R00345, EC 4.1.1.31). Catalysed by phosphoenolpyruvate carboxylase: ppc (SYNPCCN_1817).
- Oxaloacetate => (S)-Malate. (S)-Malate + NAD+ <=> Oxaloacetate + NADH + H+ (R00342, EC 1.1.1.37). Catalysed by malate dehydrogenase: citH (SYNPCCN_2505).
- Acetate <=> Acetyl phosphate. ATP + Acetate <=> ADP + Acetyl phosphate (R00315, EC 2.7.2.1). Catalysed by acetate kinase: ackA (SYNPCCN_0613).
- Acetyl phosphate <=> Acetyl-CoA. Acetyl-CoA + Orthophosphate <=> CoA + Acetyl phosphate (R00230, EC 2.3.1.8). Catalysed by phosphate acetyltransferase: pta (SYNPCCN_1130).
- Acetate <=> Acetyl-CoA. ATP + Acetate + CoA <=> AMP + Diphosphate + Acetyl-CoA (R00235, EC 6.2.1.1). Catalysed by acetyl-CoA synthetase: acs (SYNPCCN_2534).
- 5-Amino-6-(1-D-ribitylamino)uracil => 5-Amino-5-(4-hydroxybenzyl)-6-(D-ribitylimino)-5,6-dihydrouracil. 5-Amino-6-(1-D-ribitylamino)uracil + L-Tyrosine + S-Adenosyl-L-methionine <=> 5-Amino-5-(4-hydroxybenzyl)-6-(D-ribitylimino)-5,6-dihydrouracil + Iminoglycine + L-Methionine + 5'-Deoxyadenosine (R12161, EC 2.5.1.147). Catalysed by 5-amino-6-(D-ribitylamino)uracil---L-tyrosine 4-hydroxyphenyl transferase: cofH (SYNPCCN_0250).
- 5-Amino-5-(4-hydroxybenzyl)-6-(D-ribitylimino)-5,6-dihydrouracil => 7,8-Didemethyl-8-hydroxy-5-deazariboflavin. 5-Amino-5-(4-hydroxybenzyl)-6-(D-ribitylimino)-5,6-dihydrouracil + S-Adenosyl-L-methionine <=> 7,8-Didemethyl-8-hydroxy-5-deazariboflavin + Ammonia + L-Methionine + 5'-Deoxyadenosine (R12162, EC 4.3.1.32). Catalysed by 7,8-didemethyl-8-hydroxy-5-deazariboflavin synthase: cofG (SYNPCCN_0642).
- (2R)-O-Phospho-3-sulfolactate => (2R)-3-Sulfolactate. (2R)-O-Phospho-3-sulfolactate + H2O <=> (2R)-3-Sulfolactate + Orthophosphate (R05789, EC 3.1.3.71). Catalysed by 2-phosphosulfolactate phosphatase: comB (SYNPCCN_1331).
- (2R)-3-Sulfolactate => 3-Sulfopyruvate. (2R)-3-Sulfolactate + NAD+ <=> 3-Sulfopyruvate + NADH + H+ (R07136, EC 1.1.1.37). Catalysed by malate dehydrogenase: citH.
- D-Fructose 6-phosphate => D-Fructose 1,6-bisphosphate. ATP + D-Fructose 6-phosphate <=> ADP + D-Fructose 1,6-bisphosphate (R00756, EC 2.7.1.11). Catalysed by ATP-dependent phosphofructokinase / diphosphate-dependent phosphofructokinase: pfkA (SYNPCCN_0269), pfkA (SYNPCCN_2805).
- 3-Phospho-D-glycerate => 3-Phosphonooxypyruvate. 3-Phospho-D-glycerate + NAD+ <=> 3-Phosphonooxypyruvate + NADH + H+ (R01513, EC 1.1.1.95). Catalysed by D-3-phosphoglycerate dehydrogenase / 2-oxoglutarate reductase: serA (SYNPCCN_1301).
- L-Serine => 5,10-Methylenetetrahydromethanopterin. L-Serine + 5,6,7,8-Tetrahydromethanopterin <=> 5,10-Methylenetetrahydromethanopterin + Glycine + H2O (R09099, EC 2.1.2.1). Catalysed by glycine hydroxymethyltransferase: gylA.
- 2-Phospho-D-glycerate <=> 3-Phospho-D-glycerate (R01518, EC 5.4.2.12). Catalysed by 2,3-bisphosphoglycerate-independent phosphoglycerate mutase: yibO (SYNPCCN_2038).
- Pyruvate => Phosphoenolpyruvate. ATP + Pyruvate + H2O <=> AMP + Phosphoenolpyruvate + Orthophosphate (R00199, EC 2.7.9.2). Catalysed by pyruvate, water dikinase: ppsA (SYNPCCN_2703).
- S-(Hydroxymethyl)glutathione => S-Formylglutathione. S-(Hydroxymethyl)glutathione + NAD+ <=> S-Formylglutathione + NADH + H+ (R06983, EC 1.1.1.284). Catalysed by S-(hydroxymethyl)glutathione dehydrogenase / alcohol dehydrogenase: sll0990 (SYNPCCN_0589).
- S-Formylglutathione => Formate. S-Formylglutathione + H2O <=> Formate + Glutathione (R00527, EC 3.1.2.12). Catalysed by S-formylglutathione hydrolase: sll0992 (SYNPCCN_0588).

## Compounds on the reference map, across all species
CO2; Pyruvate; Acetyl-CoA; Acetate; Oxaloacetate; Glycine; Glyoxylate; Formate; L-Serine; Formaldehyde; Phosphoenolpyruvate; L-Tyrosine; D-Fructose 6-phosphate; Tetrahydrofolate; Glycerone phosphate; D-Glyceraldehyde 3-phosphate; Methanol; 5,10-Methylenetetrahydrofolate; (S)-Malate; Hydroxypyruvate; Glycerone; 3-Phospho-D-glycerate; D-Ribulose 5-phosphate; Methylamine; Acetyl phosphate; D-Xylulose 5-phosphate; CO; D-Glycerate; 2-Oxoadipate; D-Fructose 1,6-bisphosphate; Tyramine; Dimethylamine; Trimethylamine; Sulfoacetaldehyde; 2-Phospho-D-glycerate; Methanofuran; Coenzyme F420; Formylmethanofuran; O-Phospho-L-serine; S-Formylglutathione; N-Methyl-L-glutamate; Reduced coenzyme F420; Trimethylamine N-oxide; 5,6,7,8-Tetrahydromethanopterin; 5-Formyl-5,6,7,8-tetrahydromethanopterin; Methane; 3-Phosphonooxypyruvate; Coenzyme M; 2-(Methylthio)ethanesulfonate; 5,10-Methenyltetrahydromethanopterin; L-Malyl-CoA; 5,10-Methylenetetrahydromethanopterin; 5-Methyl-5,6,7,8-tetrahydromethanopterin; Coenzyme B; 5-Amino-6-(1-D-ribitylamino)uracil; Coenzyme M 7-mercaptoheptanoylthreonine-phosphate heterodisulfide; 3-Sulfopyruvate; D-arabino-Hex-3-ulose 6-phosphate; (2R)-O-Phospho-3-sulfolactate; (2R)-3-Sulfolactate; S-(Hydroxymethyl)glutathione; (R)-(Homo)2-citrate; 2-Oxopimelate; 2-Oxosuberate; 7-Oxoheptanoic acid; 7-Mercaptoheptanoic acid; 7-Mercaptoheptanoylthreonine; (-)-threo-Iso(homo)2-citrate; (R)-(Homo)3-citrate; (-)-threo-Iso(homo)3-citrate; 5-Methyl-H4SPT; Tetrahydrosarcinapterin; Coenzyme F420-3; Coenzyme F420-1; Coenzyme F420-0; 7,8-Didemethyl-8-hydroxy-5-deazariboflavin; (2S)-Lactyl-2-diphospho-5'-guanosine; (2S)-2-Phospholactate; cis-(Homo)2-aconitate; cis-(Homo)3-aconitate; gamma-Glutamyltyramine; (5-Formylfuran-3-yl)methyl phosphate; [5-(Aminomethyl)furan-3-yl]methyl phosphate; [5-(Aminomethyl)furan-3-yl]methyl diphosphate; (4-{4-[2-(gamma-L-Glutamylamino)ethyl]phenoxymethyl}furan-2-yl)methanamine; 5-Amino-5-(4-hydroxybenzyl)-6-(D-ribitylimino)-5,6-dihydrouracil; Dehydro coenzyme F420-0; Enolpyruvoyl-2-diphospho-5'-guanosine

This pathway is Methane metabolism - Synechocystis sp. PCC 6803 PCC-N.
KEGG pathway sys00680
Class: Metabolism > Energy metabolism

Methane is metabolized principally by methanotrophs and methanogens in the global carbon cycle. Methanotrophs consume methane as the only source of carbon, while methanogens produce methane as a metabolic byproduct. Methylotrophs, which are microorganisms that can obtain energy for growth by oxidizing one-carbon compounds, such as methanol and methane, are situated between methanotrophs and methanogens. Methanogens can obtain energy for growth by converting a limited number of substrates to methane under anaerobic conditions. Three types of methanogenic pathways are known: CO2 to methane, methanol to methane, and acetate to methane. Methanogens use 2-mercaptoethanesulfonate (CoM; coenzyme M) as the terminal methyl carrier in methanogenesis and have four enzymes for CoM biosynthesis. Coenzyme B-Coenzyme M heterodisulfide reductase (Hdr), requiring for the final reaction steps of methanogenic pathway, is divided into two types: cytoplasmic HdrABC in most methanogens and membrane-bound HdrED in Methanosarcina species. In methanotrophs and methyltrophs methane is oxidized to form formaldehyde, which is at the diverging point for further oxidation to CO2 for energy source and assimilation for biosynthesis. There are three pathways that convert formaldehyde to C2 or C3 compounds: serine pathway, ribulose monophosphate pathway, and xylulose monophosphate pathway. The first two pathways are found in prokaryotes and the third is found in yeast. As a special case of methylotrophs, various amines can be used as carbon sources in trimethylamine metabolism.

## Related pathways
- Glycolysis / Gluconeogenesis; Pentose phosphate pathway; Glycine, serine and threonine metabolism; Lysine biosynthesis; Glyoxylate and dicarboxylate metabolism; Other carbon fixation pathways; Riboflavin metabolism; Folate biosynthesis; Nitrogen metabolism; Sulfur metabolism
